One subsystem of SRR9206214.asm1 (Gibbons-Lab/2021_microbiome_course_data), a genome-scale metabolic model of an organism or community that the file does not name: 14 reactions and 10 genes.
The model file names no subsystems; reactions are grouped by the subsystem or pathway that their identifiers have in BiGG, VMH, KEGG or MetaCyc, so a group may be only a fragment of its pathway.

reaction | equation | compartment | EC | gene rule | PMID
Agmatine deaminase | Agmatine + H2O → N-Carbamoylputrescine + Ammonium | cytosol | 3.5.3.12 | k141_46_333 | -
N-carbamoylputrescine amidohydrolase | N-Carbamoylputrescine + 2 H2O + H+ → Bicarbonate + Ammonium + Putrescine | cytosol | - | k141_46_332 | -
Allantoinase | Allantoin + H2O → Allantoate + H+ | cytosol | 3.5.2.5 | k141_62_249 | -
Glycine cleavage system, cytosol | CO2 + 5,10-Methylenetetrahydrofolate + NADH + Ammonium → Glycine + NAD+ + 5,6,7,8-Tetrahydrofolate | cytosol | 1.4.4.2, 1.8.1.4, 2.1.2.10 | k141_84_89 | -
NADH:flavorubredoxin oxidoreductase | H+ + NADH + 2 Nitric oxide → H2O + Nitrous oxide + NAD+ | cytosol | 1.7.1.14 | k141_33_45 | -
Nitrous oxide reductase (nadh) | H+ + Nitrous oxide + NADH → H2O + Nitrogen + NAD+ | cytosol | 1.7.99.6 | k141_46_162 | -
Nitrite Reductase (NADPH) | 5 H+ + 3 NADPH + Nitrite → 2 H2O + 3 NADP+ + Ammonium | cytosol | 1.7.1.4 | k141_34_2 | -
Nitrite Reductase (Ubiquinole-8, periplasm) | 2 H+ [periplasm] + Nitrite [periplasm] + 3 Ubiquinol-8 [cytosol] → 2 H2O [periplasm] + Ammonium [periplasm] + 3 Ubiquinone-8 [cytosol] | several | - | k141_63_43 | -
Nitrite Reductase (Menaquinole-8, periplasm) | 2 H+ [periplasm] + 3 Menaquinol 8 [cytosol] + Nitrite [periplasm] → 2 H2O [periplasm] + 3 Menaquinone 8 [cytosol] + Ammonium [periplasm] | several | - | k141_63_43 | -
Nitrite reductase (NADH) | 4 H+ + 3 NADH + Nitrite → H2O + 3 NAD+ + Ammonium hydroxide | cytosol | - | k141_34_2 | -
Nitrite reductase (NADPH) | 4 H+ + 3 NADPH + Nitrite → H2O + 3 NADP+ + Ammonium hydroxide | cytosol | 1.7.1.4 | k141_34_2 | -
Ureidoglycolate hydrolase | H2O + 2 H+ + (-)-Ureidoglycolate → CO2 + Glyoxylate + 2 Ammonium | cytosol | 3.5.1.116, 3.5.3.19 | - | -
Glutamate dehydrogenase (NAD) | L-Glutamate + H2O + NAD+ ⇌ 2-Oxoglutarate + 2 H+ + NADH + Ammonia | cytosol | 1.4.1.2, 1.4.1.3, 1.4.1.4 | k141_87_35 | -
L-glutamate ferredoxin oxidoreductase | 2-Oxoglutarate + 2 Reduced ferredoxin + L-Glutamine + 2 H+ → 2 Oxidized ferredoxin + 2 L-Glutamate | cytosol | 1.4.7.1 | k141_19_72 | -

Subsystem: Nitrogen metabolism